Generic genome-scale metabolic model of Homo sapiens (QuantitativeBiology/ai-hackathon-humangem): Transport reactions (part 22 of 22)
Organism: Homo sapiens
4018 reactions and 538 genes.

- octadecenoylcarnitine(5) [extracellular] ⇌ octadecenoylcarnitine(5) [cytosol]. Transport of L-Oleoylcarnitine, no gene assigned.
- Na+ [cytosol] + stearoylcarnitine [cytosol] → Na+ [extracellular] + stearoylcarnitine [extracellular]. Transport of O-Octadecanoyl-R-Carnitine, encoded by SLC22A5.
- stearoylcarnitine [extracellular] ⇌ stearoylcarnitine [cytosol]. Transport of O-Octadecanoyl-R-Carnitine, no gene assigned.
- Na+ [cytosol] + palmitoleoyl-carnitine [cytosol] → Na+ [extracellular] + palmitoleoyl-carnitine [extracellular]. Transport of Palmitoleoyl-Carnitine, encoded by SLC22A5.
- palmitoleoyl-carnitine [extracellular] ⇌ palmitoleoyl-carnitine [cytosol]. Transport of Palmitoleoyl-Carnitine, no gene assigned.
- Na+ [cytosol] + tetradecenoylcarnitine(5) [cytosol] ⇌ Na+ [extracellular] + tetradecenoylcarnitine(5) [extracellular]. Transport of Tetradecanoyl Carnitine, Sodium Symport (EC 3.1.1.4), no gene assigned.
- tetradecenoylcarnitine(5) [extracellular] ⇌ tetradecenoylcarnitine(5) [cytosol]. Transport of Tetradecanoyl Carnitine, no gene assigned. PMID 19720082.
- 12(S)-HPETE [cytosol] + ATP [cytosol] + H2O [cytosol] → 12(S)-HPETE [extracellular] + ADP [cytosol] + H+ [cytosol] + Pi [cytosol]. Transport of 12-Hydroperoxyeicosa-5, 8, 10, 14-Tetraenoate, by FATP (EC 3.1.1.4), no gene assigned. PMID 9831619, 5555776, 23104810.
- 12(S)-HPETE [extracellular] → 12(S)-HPETE [cytosol]. Transport of 12-Hydroperoxyeicosa-5, 8, 10, 14-Tetraenoate, by Diffusion, no gene assigned. PMID 17494091, 17164132, 8593700.
- 15(S)-HPETE [cytosol] + ATP [cytosol] + H2O [cytosol] → 15(S)-HPETE [extracellular] + ADP [cytosol] + H+ [cytosol] + Pi [cytosol]. Transport of 15(S)-HPETE, Active Transport (EC 3.1.1.4), no gene assigned. PMID 23104810.
- 15(S)-HPETE [extracellular] → 15(S)-HPETE [cytosol]. Transport of 15(S)-HPETE, Diffusion, no gene assigned. PMID 17494091, 17164132, 8593700.
- 5-aminolevulinate [cytosol] + 2 H+ [cytosol] ⇌ 5-aminolevulinate [extracellular] + 2 H+ [extracellular]. Transport of 5-Amino-4-Oxopentanoate, Proton Symport (EC 3.1.1.4), encoded by SLC15A1. PMID 19789362.
- 5-aminolevulinate [extracellular] + H+ [extracellular] → 5-aminolevulinate [cytosol] + H+ [cytosol]. 5-Aminolevulinate Transport in via Proton Symport, encoded by SLC15A1 or SLC36A1. PMID 19789362.
- ATP [cytosol] + H2O [cytosol] + omega-muricholic acid [cytosol] → ADP [cytosol] + H+ [cytosol] + Pi [cytosol] + omega-muricholic acid [extracellular]. transport of omega-muricholic acid (cytosol to extracellular), encoded by ABCB11 or ABCC3. PMID 17404808, 19498215.
- 2 Na+ [extracellular] + omega-muricholic acid [extracellular] → 2 Na+ [cytosol] + omega-muricholic acid [cytosol]. transport of omega-muricholic acid (cytosol to extracellular), encoded by SLC10A1. PMID 17404808, 19498215.
- ATP [cytosol] + H2O [cytosol] + dehydrocholic acid [cytosol] → ADP [cytosol] + H+ [cytosol] + Pi [cytosol] + dehydrocholic acid [extracellular]. transport of dehydrocholic acid (cytosol to extracellular), encoded by ABCB11 or ABCC3. PMID 17404808, 19498215.
- 2 Na+ [extracellular] + dehydrocholic acid [extracellular] → 2 Na+ [cytosol] + dehydrocholic acid [cytosol]. transport of dehydrocholic acid (cytosol to extracellular), encoded by SLC10A1. PMID 17404808, 19498215.
- ATP [cytosol] + H2O [cytosol] + tauro-hyodeoxycholic acid [cytosol] → ADP [cytosol] + H+ [cytosol] + Pi [cytosol] + tauro-hyodeoxycholic acid [extracellular]. transport of tauro-hyodeoxycholic acid (cytosol to extracellular), encoded by ABCB11 or ABCC3. PMID 17404808, 19498215.
- 2 Na+ [extracellular] + tauro-hyodeoxycholic acid [extracellular] → 2 Na+ [cytosol] + tauro-hyodeoxycholic acid [cytosol]. transport of tauro-hyodeoxycholic acid (cytosol to extracellular), encoded by SLC10A1. PMID 17404808, 19498215.
- 11,12-EET [cytosol] + ATP [cytosol] + H2O [cytosol] → 11,12-EET [extracellular] + ADP [cytosol] + H+ [cytosol] + Pi [cytosol]. Transport of 11, 12-EET, FATP, no gene assigned. PMID 23104810.
- 11,12-EET [extracellular] → 11,12-EET [cytosol]. Transport of 11, 12-EET, Diffusion, no gene assigned. PMID 17494091, 17164132, 8593700.
- 14,15-EET [cytosol] + ATP [cytosol] + H2O [cytosol] → 14,15-EET [extracellular] + ADP [cytosol] + H+ [cytosol] + Pi [cytosol]. Transport of 14, 15-EET, Active Transport, no gene assigned. PMID 9831619, 5555776, 23104810.
- 14,15-EET [extracellular] → 14,15-EET [cytosol]. Transport of 14, 15-EET, Diffusion, no gene assigned. PMID 17494091, 17164132, 8593700.
- 12(S)-HHT [cytosol] + ATP [cytosol] + H2O [cytosol] → 12(S)-HHT [extracellular] + ADP [cytosol] + H+ [cytosol] + Pi [cytosol]. Transport of 12S-HHT, FATP, no gene assigned. PMID 24653705, 9831619, 5555776, 23104810.
- 12(S)-HHT [extracellular] → 12(S)-HHT [cytosol]. Transport of 12S-HHT by Diffusion, no gene assigned. PMID 17494091, 17164132, 8593700.
- 15(S)-HETrE [cytosol] + ATP [cytosol] + H2O [cytosol] → 15(S)-HETrE [extracellular] + ADP [cytosol] + H+ [cytosol] + Pi [cytosol]. Transport of 15-Hydroxy- (8Z, 11Z, 13E)-Eicosatrienoate, Active Transport, no gene assigned. PMID 24653705, 9831619, 5555776, 23104810.
- 15(S)-HETrE [extracellular] + ATP [cytosol] + H2O [cytosol] → 15(S)-HETrE [cytosol] + ADP [cytosol] + H+ [cytosol] + Pi [cytosol]. Transport of 15-Hydroxy- (8Z, 11Z, 13E)-Eicosatrienoate, Active, encoded by SLC27A5 or SLC27A6 or SLC27A1 or SLC27A2 or SLC27A3 or SLC27A4. PMID 16868315, 17901542, 16357361, 17495600.
- 15(S)-HEPE [cytosol] + ATP [cytosol] + H2O [cytosol] → 15(S)-HEPE [extracellular] + ADP [cytosol] + H+ [cytosol] + Pi [cytosol]. Transport of 15(S)-HEPE, Active Transport, no gene assigned. PMID 24653705, 9831619, 5555776, 23104810.
- 15(S)-HEPE [extracellular] → 15(S)-HEPE [cytosol]. Transport of 15(S)-HEPE, Diffusion, no gene assigned. PMID 17494091, 17164132, 8593700.
- 14,15-DiHETE [cytosol] + ATP [cytosol] + H2O [cytosol] → 14,15-DiHETE [extracellular] + ADP [cytosol] + H+ [cytosol] + Pi [cytosol]. Transport of 14, 15-DIHETE, Active Transport, no gene assigned. PMID 24653705, 9831619, 5555776, 23104810.
- 14,15-DiHETE [extracellular] → 14,15-DiHETE [cytosol]. Transport of 14, 15-DIHETE, Diffusion, no gene assigned. PMID 17494091, 17164132, 8593700.
- ATP [cytosol] + H2O [cytosol] + thromboxane B2 [cytosol] → ADP [cytosol] + H+ [cytosol] + Pi [cytosol] + thromboxane B2 [extracellular]. Transport of Thromboxane B2, no gene assigned. PMID 15070098.
- normetanephrine [extracellular] ⇌ normetanephrine [cytosol]. Transport of L-Normetanephrine, no gene assigned. PMID 24870542.
- 2 ATP [cytosol] + 2 H2O [cytosol] + 3 normetanephrine [cytosol] → 2 ADP [cytosol] + 2 H+ [cytosol] + 3 normetanephrine [extracellular] + 2 Pi [cytosol]. L-Normetanephrine Seceretion via Secretory Vesicle (ATP Driven), no gene assigned. PMID 21749716.
- H+ [extracellular] + N-acetylneuraminate [extracellular] → H+ [cytosol] + N-acetylneuraminate [cytosol]. N-Acetylneuraminate Proton Symport (EC 3.1.4.12), no gene assigned. PMID 21749716.
- N-acetylneuraminate [cytosol] → N-acetylneuraminate [extracellular]. N-Acetylneuraminate Export, no gene assigned. PMID 25901891.
- ATP [cytosol] + H2O [cytosol] + 1-Docosahexenoylglycerophosphocholine (Delta 4, 7, 10, 13, 16, 19), Sn1-Lpc (22:6) [cytosol] → ADP [cytosol] + H+ [cytosol] + Pi [cytosol] + 1-Docosahexenoylglycerophosphocholine (Delta 4, 7, 10, 13, 16, 19), Sn1-Lpc (22:6) [extracellular]. ABC-type xenobiotic transporter (EC 7.6.2.2, 7.6.2.1), encoded by ABCB4 or ATP8B1 or ATP8B2 or ABCA1 or ATP10A. PMID 9070263, 11355874, 25947375.
- 1-Docosahexenoylglycerophosphocholine (Delta 4, 7, 10, 13, 16, 19), Sn1-Lpc (22:6) [extracellular] → 1-Docosahexenoylglycerophosphocholine (Delta 4, 7, 10, 13, 16, 19), Sn1-Lpc (22:6) [cytosol]. ABC-type xenobiotic transporter (EC 7.6.2.2, 7.6.2.1), no gene assigned. PMID 10856719.
- ATP [cytosol] + H2O [cytosol] + 2-Linoleoylglycerophosphocholine [cytosol] → ADP [cytosol] + H+ [cytosol] + Pi [cytosol] + 2-Linoleoylglycerophosphocholine [extracellular]. Transport of 2-Linoleoylglycerophosphocholine (EC 7.6.2.2, 7.6.2.1), encoded by ABCB4 or ATP8B1 or ATP8B2 or ABCA1 or ATP10A. PMID 9070263, 11355874, 25947375.
- 2-Linoleoylglycerophosphocholine [extracellular] → 2-Linoleoylglycerophosphocholine [cytosol]. Transport of 2-Linoleoylglycerophosphocholine, Vescicular, no gene assigned. PMID 10856719.
- ATP [cytosol] + H2O [cytosol] + 2-Oleoylglycerophosphocholine [cytosol] → ADP [cytosol] + H+ [cytosol] + Pi [cytosol] + 2-Oleoylglycerophosphocholine [extracellular]. Transport of 2-Oleoylglycerophosphocholine (EC 7.6.2.2, 7.6.2.1), encoded by ABCB4 or ATP8B1 or ATP8B2 or ABCA1 or ATP10A. PMID 9070263, 11355874, 25947375.
- 2-Oleoylglycerophosphocholine [extracellular] → 2-Oleoylglycerophosphocholine [cytosol]. Transport of 2-Oleoylglycerophosphocholine, Vescicular, no gene assigned. PMID 10856719.
- ATP [cytosol] + H2O [cytosol] + 2-Stearoylglycerophosphocholine [cytosol] → ADP [cytosol] + H+ [cytosol] + Pi [cytosol] + 2-Stearoylglycerophosphocholine [extracellular]. Transport of 2-Stearoylglycerophosphocholine (EC 7.6.2.2, 7.6.2.1), encoded by ABCB4 or ATP8B1 or ATP8B2 or ABCA1 or ATP10A. PMID 9070263, 11355874, 25947375.
- 2-Stearoylglycerophosphocholine [extracellular] → 2-Stearoylglycerophosphocholine [cytosol]. Transport of 2-Stearoylglycerophosphocholine, Vescicular, no gene assigned. PMID 10856719.
- ATP [cytosol] + H2O [cytosol] + 1-Arachidonoyl-Glycero-3-Phosphocholine [cytosol] → ADP [cytosol] + H+ [cytosol] + Pi [cytosol] + 1-Arachidonoyl-Glycero-3-Phosphocholine [extracellular]. Transport of 1-Arachidonoyl-Glycero-3-Phosphocholine (EC 7.6.2.2, 7.6.2.1), encoded by ABCB4 or ATP8B1 or ATP8B2 or ABCA1 or ATP10A. PMID 9070263, 11355874, 25947375.
- 1-Arachidonoyl-Glycero-3-Phosphocholine [extracellular] → 1-Arachidonoyl-Glycero-3-Phosphocholine [cytosol]. Transport of 1-Arachidonoyl-Glycero-3-Phosphocholine, Vescicular, no gene assigned. PMID 10856719.
- ATP [cytosol] + H2O [cytosol] + 1-Docosahexaenoylglycerophosphocholine [cytosol] → ADP [cytosol] + H+ [cytosol] + Pi [cytosol] + 1-Docosahexaenoylglycerophosphocholine [extracellular]. Transport of 1-Docosahexaenoylglycerophosphocholine (EC 7.6.2.2, 7.6.2.1), encoded by ABCB4 or ATP8B1 or ATP8B2 or ABCA1 or ATP10A. PMID 9070263, 11355874, 25947375.
- 1-Docosahexaenoylglycerophosphocholine [extracellular] → 1-Docosahexaenoylglycerophosphocholine [cytosol]. Transport of 1-Docosahexaenoylglycerophosphocholine, Vescicular, no gene assigned. PMID 10856719.
- ATP [cytosol] + H2O [cytosol] + 1-Eicosadienoylglycerophosphocholine (Delta 11,14) [cytosol] → ADP [cytosol] + H+ [cytosol] + Pi [cytosol] + 1-Eicosadienoylglycerophosphocholine (Delta 11,14) [extracellular]. Transport of 1-Eicosadienoylglycerophosphocholine (Delta 11, 14) (EC 7.6.2.2, 7.6.2.1), encoded by ABCB4 or ATP8B1 or ATP8B2 or ABCA1 or ATP10A. PMID 9070263, 11355874, 25947375.
- 1-Eicosadienoylglycerophosphocholine (Delta 11,14) [extracellular] → 1-Eicosadienoylglycerophosphocholine (Delta 11,14) [cytosol]. Transport of 1-Eicosadienoylglycerophosphocholine (Delta 11, 14), Vescicular, no gene assigned. PMID 10856719.
- ATP [cytosol] + H2O [cytosol] + 1-Eicosatrienoylglycerophosphocholine (Delta 11, 14, 17) [cytosol] → ADP [cytosol] + H+ [cytosol] + Pi [cytosol] + 1-Eicosatrienoylglycerophosphocholine (Delta 11, 14, 17) [extracellular]. Transport of 1-Eicosatrienoylglycerophosphocholine (Delta 11, 14, 17) (EC 7.6.2.2, 7.6.2.1), encoded by ABCB4 or ATP8B1 or ATP8B2 or ABCA1 or ATP10A. PMID 9070263, 11355874, 25947375.
- 1-Eicosatrienoylglycerophosphocholine (Delta 11, 14, 17) [extracellular] → 1-Eicosatrienoylglycerophosphocholine (Delta 11, 14, 17) [cytosol]. transport of 1-Eicosatrienoylglycerophosphocholine (cytosol to extracellular), no gene assigned. PMID 10856719.
- ATP [cytosol] + H2O [cytosol] + 1-Heptadecanoylglycerophosphocholine [cytosol] → ADP [cytosol] + H+ [cytosol] + Pi [cytosol] + 1-Heptadecanoylglycerophosphocholine [extracellular]. Transport of 1-Heptadecanoylglycerophosphocholine (EC 7.6.2.2, 7.6.2.1), encoded by ABCB4 or ATP8B1 or ATP8B2 or ABCA1 or ATP10A. PMID 9070263, 11355874, 25947375.
- 1-Heptadecanoylglycerophosphocholine [extracellular] → 1-Heptadecanoylglycerophosphocholine [cytosol]. Transport of 1-Heptadecanoylglycerophosphocholine, Vescicular, no gene assigned. PMID 10856719.
- ATP [cytosol] + H2O [cytosol] + 1-Linoleoylglycerophosphocholine (Delta 9,12) [cytosol] → ADP [cytosol] + H+ [cytosol] + Pi [cytosol] + 1-Linoleoylglycerophosphocholine (Delta 9,12) [extracellular]. Transport of 1-Linoleoylglycerophosphocholine (Delta 9, 12) (EC 7.6.2.2, 7.6.2.1), encoded by ABCB4 or ATP8B1 or ATP8B2 or ABCA1 or ATP10A. PMID 9070263, 11355874, 25947375.
- 1-Linoleoylglycerophosphocholine (Delta 9,12) [extracellular] → 1-Linoleoylglycerophosphocholine (Delta 9,12) [cytosol]. Transport of 1-Linoleoylglycerophosphocholine (Delta 9, 12), Vescicular (EC 7.6.2.2, 7.6.2.1), no gene assigned. PMID 10856719.
- ATP [cytosol] + H2O [cytosol] + 1-Myristoylglycerophosphocholine [cytosol] → ADP [cytosol] + H+ [cytosol] + Pi [cytosol] + 1-Myristoylglycerophosphocholine [extracellular]. Transport of 1-Myristoylglycerophosphocholine (EC 7.6.2.2, 7.6.2.1), encoded by ABCB4 or ATP8B1 or ATP8B2 or ABCA1 or ATP10A. PMID 9070263, 11355874, 25947375.
- 1-Myristoylglycerophosphocholine [extracellular] → 1-Myristoylglycerophosphocholine [cytosol]. Transport of 1-Myristoylglycerophosphocholine, Vescicular, no gene assigned. PMID 10856719.
- ATP [cytosol] + H2O [cytosol] + 1-Pentadecanoylglycerophosphocholine, Sn1-Lpc (15:0) [cytosol] → ADP [cytosol] + H+ [cytosol] + Pi [cytosol] + 1-Pentadecanoylglycerophosphocholine, Sn1-Lpc (15:0) [extracellular]. Transport of 1-Pentadecanoylglycerophosphocholine, Sn1-Lpc (15:0) (EC 7.6.2.2, 7.6.2.1), encoded by ABCB4 or ATP8B1 or ATP8B2 or ABCA1 or ATP10A. PMID 9070263, 11355874, 25947375.
- 1-Pentadecanoylglycerophosphocholine, Sn1-Lpc (15:0) [extracellular] → 1-Pentadecanoylglycerophosphocholine, Sn1-Lpc (15:0) [cytosol]. Transport of 1-Pentadecanoylglycerophosphocholine, Sn1-Lpc (15:0), Vescicular, no gene assigned. PMID 10856719.
- ATP [cytosol] + H2O [cytosol] + 1-Octadeca-Trienoylglycerophosphocholine, Sn1-Lpc (18:3, Delta 9, 12, 15) [cytosol] → ADP [cytosol] + H+ [cytosol] + Pi [cytosol] + 1-Octadeca-Trienoylglycerophosphocholine, Sn1-Lpc (18:3, Delta 9, 12, 15) [extracellular]. transport of 1-Octadeca-Trienoylglycerophosphocholine (cytosol to extracellular) (EC 7.6.2.2, 7.6.2.1), encoded by ABCB4 or ATP8B1 or ATP8B2 or ABCA1 or ATP10A. PMID 9070263, 11355874, 25947375.
- 1-Octadeca-Trienoylglycerophosphocholine, Sn1-Lpc (18:3, Delta 9, 12, 15) [extracellular] → 1-Octadeca-Trienoylglycerophosphocholine, Sn1-Lpc (18:3, Delta 9, 12, 15) [cytosol]. transport of 1-Octadeca-Trienoylglycerophosphocholine (cytosol to extracellular), no gene assigned. PMID 10856719.
- ATP [cytosol] + H2O [cytosol] + 1-Octadeca-Trienoylglycerophosphocholine, Sn1-Lpc (18:3, Delta 6, 9, 12) [cytosol] → ADP [cytosol] + H+ [cytosol] + Pi [cytosol] + 1-Octadeca-Trienoylglycerophosphocholine, Sn1-Lpc (18:3, Delta 6, 9, 12) [extracellular]. transport of 1-Octadeca-Trienoylglycerophosphocholine (cytosol to extracellular) (EC 7.6.2.2, 7.6.2.1), encoded by ABCB4 or ATP8B1 or ATP8B2 or ABCA1 or ATP10A. PMID 9070263, 11355874, 25947375.
- 1-Octadeca-Trienoylglycerophosphocholine, Sn1-Lpc (18:3, Delta 6, 9, 12) [extracellular] → 1-Octadeca-Trienoylglycerophosphocholine, Sn1-Lpc (18:3, Delta 6, 9, 12) [cytosol]. transport of 1-Octadeca-Trienoylglycerophosphocholine (cytosol to extracellular), no gene assigned. PMID 10856719.
- ATP [cytosol] + H2O [cytosol] + 1-Nonadecanoylglycerophosphocholine, Sn1-Lpc (19:0) [cytosol] → ADP [cytosol] + H+ [cytosol] + Pi [cytosol] + 1-Nonadecanoylglycerophosphocholine, Sn1-Lpc (19:0) [extracellular]. Transport of 1-NoNADecanoylglycerophosphocholine, Sn1-Lpc (19:0) (EC 7.6.2.2, 7.6.2.1), encoded by ABCB4 or ATP8B1 or ATP8B2 or ABCA1 or ATP10A. PMID 9070263, 11355874, 25947375.
- 1-Nonadecanoylglycerophosphocholine, Sn1-Lpc (19:0) [extracellular] → 1-Nonadecanoylglycerophosphocholine, Sn1-Lpc (19:0) [cytosol]. Transport of 1-NoNADecanoylglycerophosphocholine, Sn1-Lpc (19:0), Vescicular (EC 7.6.2.2, 7.6.2.1), no gene assigned. PMID 10856719.
- ATP [cytosol] + H2O [cytosol] + 1-Eicosenoylglycerophosphocholine (Delta 11) ,Sn1-Lpc (20:1) [cytosol] → ADP [cytosol] + H+ [cytosol] + Pi [cytosol] + 1-Eicosenoylglycerophosphocholine (Delta 11) ,Sn1-Lpc (20:1) [extracellular]. Transport of 1-Eicosenoylglycerophosphocholine (Delta 11) , Sn1-Lpc (20:1) (EC 7.6.2.2, 7.6.2.1), encoded by ABCB4 or ATP8B1 or ATP8B2 or ABCA1 or ATP10A. PMID 9070263, 11355874, 25947375.
- 1-Eicosenoylglycerophosphocholine (Delta 11) ,Sn1-Lpc (20:1) [extracellular] → 1-Eicosenoylglycerophosphocholine (Delta 11) ,Sn1-Lpc (20:1) [cytosol]. transport of 1-Eicosenoylglycerophosphocholine... (cytosol to extracellular) (EC 7.6.2.2, 7.6.2.1), no gene assigned. PMID 10856719.
- ATP [cytosol] + H2O [cytosol] + 1-Dihomo-Linolenoylglycerophosphocholine (20:3, Delta 8, 11, 14), Lysopc A C20:3 [cytosol] → ADP [cytosol] + H+ [cytosol] + Pi [cytosol] + 1-Dihomo-Linolenoylglycerophosphocholine (20:3, Delta 8, 11, 14), Lysopc A C20:3 [extracellular]. ABC-type xenobiotic transporter (EC 7.6.2.2, 7.6.2.1), encoded by ABCB4 or ATP8B1 or ATP8B2 or ABCA1 or ATP10A. PMID 9070263, 11355874, 25947375.
- 1-Dihomo-Linolenoylglycerophosphocholine (20:3, Delta 8, 11, 14), Lysopc A C20:3 [extracellular] → 1-Dihomo-Linolenoylglycerophosphocholine (20:3, Delta 8, 11, 14), Lysopc A C20:3 [cytosol]. ABC-type xenobiotic transporter (EC 7.6.2.2, 7.6.2.1), no gene assigned. PMID 10856719.
- ATP [cytosol] + H2O [cytosol] + 1-Eicosatetraenoylglycerophosphocholine (Delta 8, 11, 14, 17), Sn1-Lpc (20:4) [cytosol] → ADP [cytosol] + H+ [cytosol] + Pi [cytosol] + 1-Eicosatetraenoylglycerophosphocholine (Delta 8, 11, 14, 17), Sn1-Lpc (20:4) [extracellular]. transport of 1-Eicosatetraenoylglycerophosphocholine... (cytosol to extracellular) (EC 7.6.2.2, 7.6.2.1), encoded by ABCB4 or ATP8B1 or ATP8B2 or ABCA1 or ATP10A. PMID 9070263, 11355874, 25947375.
- 1-Eicosatetraenoylglycerophosphocholine (Delta 8, 11, 14, 17), Sn1-Lpc (20:4) [extracellular] → 1-Eicosatetraenoylglycerophosphocholine (Delta 8, 11, 14, 17), Sn1-Lpc (20:4) [cytosol]. ABC-type xenobiotic transporter (EC 7.6.2.2, 7.6.2.1), no gene assigned. PMID 10856719.
- ATP [cytosol] + H2O [cytosol] + 1-Eicosapentenoylglycerophosphocholine (Delta 5, 8, 11, 14, 17), Sn1-Lpc (20:5) [cytosol] → ADP [cytosol] + H+ [cytosol] + Pi [cytosol] + 1-Eicosapentenoylglycerophosphocholine (Delta 5, 8, 11, 14, 17), Sn1-Lpc (20:5) [extracellular]. ABC-type xenobiotic transporter (EC 7.6.2.2, 7.6.2.1), encoded by ABCB4 or ATP8B1 or ATP8B2 or ABCA1 or ATP10A. PMID 9070263, 11355874, 25947375.
- 1-Eicosapentenoylglycerophosphocholine (Delta 5, 8, 11, 14, 17), Sn1-Lpc (20:5) [extracellular] → 1-Eicosapentenoylglycerophosphocholine (Delta 5, 8, 11, 14, 17), Sn1-Lpc (20:5) [cytosol]. ABC-type xenobiotic transporter (EC 7.6.2.2, 7.6.2.1), no gene assigned. PMID 10856719.
- ATP [cytosol] + H2O [cytosol] + 1-Docosatetraenoylglycerophosphocholine (Delta 7, 10, 13, 16), Sn1-Lpc (22:4) [cytosol] → ADP [cytosol] + H+ [cytosol] + Pi [cytosol] + 1-Docosatetraenoylglycerophosphocholine (Delta 7, 10, 13, 16), Sn1-Lpc (22:4) [extracellular]. transport of 1-Docosatetraenoylglycerophosphocholine... (cytosol to extracellular) (EC 7.6.2.2, 7.6.2.1), encoded by ABCB4 or ATP8B1 or ATP8B2 or ABCA1 or ATP10A. PMID 9070263, 11355874, 25947375.
- 1-Docosatetraenoylglycerophosphocholine (Delta 7, 10, 13, 16), Sn1-Lpc (22:4) [extracellular] → 1-Docosatetraenoylglycerophosphocholine (Delta 7, 10, 13, 16), Sn1-Lpc (22:4) [cytosol]. ABC-type xenobiotic transporter (EC 7.6.2.2, 7.6.2.1), no gene assigned. PMID 10856719.
- ATP [cytosol] + H2O [cytosol] + 1-Docosapentenoylglycerophosphocholine (Delta 7, 10, 13, 16, 19), Sn1-Lpc (22:5)-W3 [cytosol] → ADP [cytosol] + H+ [cytosol] + Pi [cytosol] + 1-Docosapentenoylglycerophosphocholine (Delta 7, 10, 13, 16, 19), Sn1-Lpc (22:5)-W3 [extracellular]. ABC-type xenobiotic transporter (EC 7.6.2.2, 7.6.2.1), encoded by ABCB4 or ATP8B1 or ATP8B2 or ABCA1 or ATP10A. PMID 9070263, 11355874, 25947375.
- 1-Docosapentenoylglycerophosphocholine (Delta 7, 10, 13, 16, 19), Sn1-Lpc (22:5)-W3 [extracellular] → 1-Docosapentenoylglycerophosphocholine (Delta 7, 10, 13, 16, 19), Sn1-Lpc (22:5)-W3 [cytosol]. ABC-type xenobiotic transporter (EC 7.6.2.2, 7.6.2.1), no gene assigned. PMID 10856719.
- ATP [cytosol] + H2O [cytosol] + 1-Docosapentenoylglycerophosphocholine (Delta 4, 7, 10, 13, 16), Sn1-Lpc (22:5)-W6 [cytosol] → ADP [cytosol] + H+ [cytosol] + Pi [cytosol] + 1-Docosapentenoylglycerophosphocholine (Delta 4, 7, 10, 13, 16), Sn1-Lpc (22:5)-W6 [extracellular]. ABC-type xenobiotic transporter (EC 7.6.2.2, 7.6.2.1), encoded by ABCB4 or ATP8B1 or ATP8B2 or ABCA1 or ATP10A. PMID 9070263, 11355874, 25947375.
- 1-Docosapentenoylglycerophosphocholine (Delta 4, 7, 10, 13, 16), Sn1-Lpc (22:5)-W6 [extracellular] → 1-Docosapentenoylglycerophosphocholine (Delta 4, 7, 10, 13, 16), Sn1-Lpc (22:5)-W6 [cytosol]. ABC-type xenobiotic transporter (EC 7.6.2.2, 7.6.2.1), no gene assigned. PMID 10856719.
- ATP [cytosol] + H2O [cytosol] + 1-Lignocericylglycerophosphocholine (24:0), Lysopc A C24 [cytosol] → ADP [cytosol] + H+ [cytosol] + Pi [cytosol] + 1-Lignocericylglycerophosphocholine (24:0), Lysopc A C24 [extracellular]. Transport of 1-Lignocericylglycerophosphocholine (24:0), Lysopc A C24 (EC 7.6.2.2, 7.6.2.1), encoded by ABCB4 or ATP8B1 or ATP8B2 or ABCA1 or ATP10A. PMID 9070263, 11355874, 25947375.
- 1-Lignocericylglycerophosphocholine (24:0), Lysopc A C24 [extracellular] → 1-Lignocericylglycerophosphocholine (24:0), Lysopc A C24 [cytosol]. transport of 1-Lignocericylglycerophosphocholine (cytosol to extracellular) (EC 7.6.2.2, 7.6.2.1), no gene assigned. PMID 10856719.
- ATP [cytosol] + H2O [cytosol] + 1-Oleoylglycerophosphocholine (Delta 9) [cytosol] → ADP [cytosol] + H+ [cytosol] + Pi [cytosol] + 1-Oleoylglycerophosphocholine (Delta 9) [extracellular]. Transport of 1-Oleoylglycerophosphocholine (Delta 9) (EC 7.6.2.2, 7.6.2.1), encoded by ABCB4 or ATP8B1 or ATP8B2 or ABCA1 or ATP10A. PMID 9070263, 11355874, 25947375.
- 1-Oleoylglycerophosphocholine (Delta 9) [extracellular] → 1-Oleoylglycerophosphocholine (Delta 9) [cytosol]. Transport of 1-Oleoylglycerophosphocholine (Delta 9), Vescicular (EC 7.6.2.2, 7.6.2.1), no gene assigned. PMID 10856719.
- ATP [cytosol] + H2O [cytosol] + 1-Palmitoleoylglycerophosphocholine (Delta 9) [cytosol] → ADP [cytosol] + H+ [cytosol] + Pi [cytosol] + 1-Palmitoleoylglycerophosphocholine (Delta 9) [extracellular]. Transport of 1-Palmitoleoylglycerophosphocholine (Delta 9) (EC 7.6.2.2, 7.6.2.1), encoded by ABCB4 or ATP8B1 or ATP8B2 or ABCA1 or ATP10A. PMID 9070263, 11355874, 25947375.
- 1-Palmitoleoylglycerophosphocholine (Delta 9) [extracellular] → 1-Palmitoleoylglycerophosphocholine (Delta 9) [cytosol]. Transport of 1-Palmitoleoylglycerophosphocholine (Delta 9), Vescicular (EC 7.6.2.2, 7.6.2.1), no gene assigned. PMID 10856719.
- ATP [cytosol] + H2O [cytosol] + 1-Stearoylglycerophosphocholine [cytosol] → ADP [cytosol] + H+ [cytosol] + Pi [cytosol] + 1-Stearoylglycerophosphocholine [extracellular]. Transport of 1-Stearoylglycerophosphocholine (EC 7.6.2.2, 7.6.2.1), encoded by ABCB4 or ATP8B1 or ATP8B2 or ABCA1 or ATP10A. PMID 9070263, 11355874, 25947375.
- 1-Stearoylglycerophosphocholine [extracellular] → 1-Stearoylglycerophosphocholine [cytosol]. Transport of 1-Stearoylglycerophosphocholine, Vescicular (EC 7.6.2.2, 7.6.2.1), no gene assigned. PMID 10856719.
- ATP [cytosol] + H2O [cytosol] + 1-Didecanoylglycerophosphoethanolamine (C12:0 Pe) [cytosol] → ADP [cytosol] + H+ [cytosol] + Pi [cytosol] + 1-Didecanoylglycerophosphoethanolamine (C12:0 Pe) [extracellular]. Transport of 1-Didecanoylglycerophosphoethanolamine (C12:0 Pe) (EC 7.6.2.1), encoded by ATP11A or ATP11C. PMID 25947375.
- 1-Didecanoylglycerophosphoethanolamine (C12:0 Pe) [extracellular] → 1-Didecanoylglycerophosphoethanolamine (C12:0 Pe) [cytosol]. Transport of 1-Didecanoylglycerophosphoethanolamine (C12:0 Pe), Vescicular (EC 7.6.2.2, 7.6.2.1), no gene assigned. PMID 10856719.
- ATP [cytosol] + H2O [cytosol] + 1-Tridecanoylglycerophosphoethanolamine (C13:0 Pe) [cytosol] → ADP [cytosol] + H+ [cytosol] + Pi [cytosol] + 1-Tridecanoylglycerophosphoethanolamine (C13:0 Pe) [extracellular]. Transport of 1-Tridecanoylglycerophosphoethanolamine (C13:0 Pe) (EC 7.6.2.1), encoded by ATP11A or ATP11C. PMID 25947375.
- 1-Tridecanoylglycerophosphoethanolamine (C13:0 Pe) [extracellular] → 1-Tridecanoylglycerophosphoethanolamine (C13:0 Pe) [cytosol]. Transport of 1-Tridecanoylglycerophosphoethanolamine (C13:0 Pe), Vescicular (EC 7.6.2.2, 7.6.2.1), no gene assigned. PMID 10856719.
- ATP [cytosol] + H2O [cytosol] + 1-Myristoylglycerophosphoethanolamine (C14:0 Pe) [cytosol] → ADP [cytosol] + H+ [cytosol] + Pi [cytosol] + 1-Myristoylglycerophosphoethanolamine (C14:0 Pe) [extracellular]. Transport of 1-Myristoylglycerophosphoethanolamine (C14:0 Pe) (EC 7.6.2.1), encoded by ATP11A or ATP11C. PMID 25947375.
- 1-Myristoylglycerophosphoethanolamine (C14:0 Pe) [extracellular] → 1-Myristoylglycerophosphoethanolamine (C14:0 Pe) [cytosol]. Transport of 1-Myristoylglycerophosphoethanolamine (C14:0 Pe), Vescicular (EC 7.6.2.2, 7.6.2.1), no gene assigned. PMID 10856719.
- ATP [cytosol] + H2O [cytosol] + 1-Pentadecanoylglycerophosphoethanolamine (C15:0 Pe) [cytosol] → ADP [cytosol] + H+ [cytosol] + Pi [cytosol] + 1-Pentadecanoylglycerophosphoethanolamine (C15:0 Pe) [extracellular]. Transport of 1-Pentadecanoylglycerophosphoethanolamine (C15:0 Pe) (EC 7.6.2.1), encoded by ATP11A or ATP11C. PMID 25947375.
- 1-Pentadecanoylglycerophosphoethanolamine (C15:0 Pe) [extracellular] → 1-Pentadecanoylglycerophosphoethanolamine (C15:0 Pe) [cytosol]. Transport of 1-Pentadecanoylglycerophosphoethanolamine (C15:0 Pe), Vescicular (EC 7.6.2.2, 7.6.2.1), no gene assigned. PMID 10856719.
- ATP [cytosol] + H2O [cytosol] + 1-Hexadecenoylglycerophosphoethanolamine (C16:1 Pe, Delta 9) [cytosol] → ADP [cytosol] + H+ [cytosol] + Pi [cytosol] + 1-Hexadecenoylglycerophosphoethanolamine (C16:1 Pe, Delta 9) [extracellular]. Transport of 1-Hexadecenoylglycerophosphoethanolamine (C16:1 Pe, Delta 9) (EC 7.6.2.1), encoded by ATP11A or ATP11C. PMID 25947375.
- 1-Hexadecenoylglycerophosphoethanolamine (C16:1 Pe, Delta 9) [extracellular] → 1-Hexadecenoylglycerophosphoethanolamine (C16:1 Pe, Delta 9) [cytosol]. transport of 1-Hexadecenoylglycerophosphoethanolamine (cytosol to extracellular) (EC 7.6.2.2, 7.6.2.1), no gene assigned. PMID 10856719.
- ATP [cytosol] + H2O [cytosol] + 1-Heptadecanoylglycerophosphoethanolamine (C17:0 Pe) [cytosol] → ADP [cytosol] + H+ [cytosol] + Pi [cytosol] + 1-Heptadecanoylglycerophosphoethanolamine (C17:0 Pe) [extracellular]. Transport of 1-Heptadecanoylglycerophosphoethanolamine (C17:0 Pe) (EC 7.6.2.1), encoded by ATP11A or ATP11C. PMID 25947375.
- 1-Heptadecanoylglycerophosphoethanolamine (C17:0 Pe) [extracellular] → 1-Heptadecanoylglycerophosphoethanolamine (C17:0 Pe) [cytosol]. Transport of 1-Heptadecanoylglycerophosphoethanolamine (C17:0 Pe), Vescicular (EC 7.6.2.2, 7.6.2.1), no gene assigned. PMID 10856719.
- ATP [cytosol] + H2O [cytosol] + 1-Eicosatrienoylglycerophosphoethanolamine (Delta 11, 14, 17), Lpe (20:3) [cytosol] → ADP [cytosol] + H+ [cytosol] + Pi [cytosol] + 1-Eicosatrienoylglycerophosphoethanolamine (Delta 11, 14, 17), Lpe (20:3) [extracellular]. 1-Eicosatrienoylglycerophosphoethanolamine (Delta 11, 14, 17), Lpe (20:3) (EC 7.6.2.1), encoded by ATP11A or ATP11C. PMID 25947375.
- 1-Eicosatrienoylglycerophosphoethanolamine (Delta 11, 14, 17), Lpe (20:3) [extracellular] → 1-Eicosatrienoylglycerophosphoethanolamine (Delta 11, 14, 17), Lpe (20:3) [cytosol]. transport of 1-Eicosatrienoylglycerophosphoethanolami... (cytosol to extracellular) (EC 7.6.2.2, 7.6.2.1), no gene assigned. PMID 10856719.
- ATP [cytosol] + H2O [cytosol] + 1-Docosahexenoylglyceroethanolamine (Delta 4, 7, 10, 13, 16, 19), Lpe (22:6) [cytosol] → ADP [cytosol] + H+ [cytosol] + Pi [cytosol] + 1-Docosahexenoylglyceroethanolamine (Delta 4, 7, 10, 13, 16, 19), Lpe (22:6) [extracellular]. transport of 1-Docosahexenoylglyceroethanolamine... (cytosol to extracellular) (EC 7.6.2.1), encoded by ATP11A or ATP11C. PMID 25947375.
- 1-Docosahexenoylglyceroethanolamine (Delta 4, 7, 10, 13, 16, 19), Lpe (22:6) [extracellular] → 1-Docosahexenoylglyceroethanolamine (Delta 4, 7, 10, 13, 16, 19), Lpe (22:6) [cytosol]. ABC-type xenobiotic transporter (EC 7.6.2.2, 7.6.2.1), no gene assigned. PMID 10856719.
- ATP [cytosol] + H2O [cytosol] + 2-Linoleoylglycerophosphoethanolamine [cytosol] → ADP [cytosol] + H+ [cytosol] + Pi [cytosol] + 2-Linoleoylglycerophosphoethanolamine [extracellular]. Transport of 2-Linoleoylglycerophosphoethanolamine (EC 7.6.2.1), encoded by ATP11A or ATP11C. PMID 25947375.
- 2-Linoleoylglycerophosphoethanolamine [extracellular] → 2-Linoleoylglycerophosphoethanolamine [cytosol]. Transport of 2-Linoleoylglycerophosphoethanolamine, Vescicular (EC 7.6.2.2, 7.6.2.1), no gene assigned. PMID 10856719.
- ATP [cytosol] + H2O [cytosol] + 1-Arachidonoyl-Sn-Glycero-3-Phosphoethanolamine [cytosol] → ADP [cytosol] + H+ [cytosol] + Pi [cytosol] + 1-Arachidonoyl-Sn-Glycero-3-Phosphoethanolamine [extracellular]. Transport of 1-Arachidonoyl-Sn-Glycero-3-Phosphoethanolamine (EC 7.6.2.1), encoded by ATP11A or ATP11C. PMID 25947375.
- 1-Arachidonoyl-Sn-Glycero-3-Phosphoethanolamine [extracellular] → 1-Arachidonoyl-Sn-Glycero-3-Phosphoethanolamine [cytosol]. Transport of 1-Arachidonoyl-Sn-Glycero-3-Phosphoethanolamine, Vescicular (EC 7.6.2.2, 7.6.2.1), no gene assigned. PMID 10856719.
- ATP [cytosol] + H2O [cytosol] + 1-Dihomo-Linolenoylglycerophosphoethanolamine (20:3, Delta 8, 11, 14) [cytosol] → ADP [cytosol] + H+ [cytosol] + Pi [cytosol] + 1-Dihomo-Linolenoylglycerophosphoethanolamine (20:3, Delta 8, 11, 14) [extracellular]. Transport of 1-Dihomo-Linolenoylglycerophosphoethanolamine (20:3, Delta 8, 11, 14) (EC 7.6.2.1), encoded by ATP11A or ATP11C. PMID 25947375.
- 1-Dihomo-Linolenoylglycerophosphoethanolamine (20:3, Delta 8, 11, 14) [extracellular] → 1-Dihomo-Linolenoylglycerophosphoethanolamine (20:3, Delta 8, 11, 14) [cytosol]. ABC-type xenobiotic transporter (EC 7.6.2.2, 7.6.2.1), no gene assigned. PMID 10856719.
- ATP [cytosol] + H2O [cytosol] + 1-Linoleoylglycerophosphoethanolamine (Delta 9,12) [cytosol] → ADP [cytosol] + H+ [cytosol] + Pi [cytosol] + 1-Linoleoylglycerophosphoethanolamine (Delta 9,12) [extracellular]. Transport of 1-Linoleoylglycerophosphoethanolamine (Delta 9, 12) (EC 7.6.2.1), encoded by ATP11A or ATP11C. PMID 25947375.
- 1-Linoleoylglycerophosphoethanolamine (Delta 9,12) [extracellular] → 1-Linoleoylglycerophosphoethanolamine (Delta 9,12) [cytosol]. Transport of 1-Linoleoylglycerophosphoethanolamine (Delta 9, 12), Vescicular (EC 7.6.2.2, 7.6.2.1), no gene assigned. PMID 10856719.
- ATP [cytosol] + H2O [cytosol] + 1-Palmitoylglycerophosphoethanolamine [cytosol] → ADP [cytosol] + H+ [cytosol] + Pi [cytosol] + 1-Palmitoylglycerophosphoethanolamine [extracellular]. Transport of 1-Palmitoylglycerophosphoethanolamine (EC 7.6.2.1), encoded by ATP11A or ATP11C. PMID 25947375.
- 1-Palmitoylglycerophosphoethanolamine [extracellular] → 1-Palmitoylglycerophosphoethanolamine [cytosol]. Transport of 1-Palmitoylglycerophosphoethanolamine, Vescicular (EC 7.6.2.1), no gene assigned. PMID 10856719.
- ATP [cytosol] + H2O [cytosol] + 1-Oleoylglycerophosphoethanolamine (Delta 9) [cytosol] → ADP [cytosol] + H+ [cytosol] + Pi [cytosol] + 1-Oleoylglycerophosphoethanolamine (Delta 9) [extracellular]. Transport of 1-Oleoylglycerophosphoethanolamine (Delta 9) (EC 7.6.2.1), encoded by ATP11A or ATP11C. PMID 25947375.
- 1-Oleoylglycerophosphoethanolamine (Delta 9) [extracellular] → 1-Oleoylglycerophosphoethanolamine (Delta 9) [cytosol]. Transport of 1-Oleoylglycerophosphoethanolamine (Delta 9), Vescicular (EC 7.6.2.1), no gene assigned. PMID 10856719.
- ATP [cytosol] + H2O [cytosol] + 1-Palmitoylglycerophosphocholine [cytosol] → ADP [cytosol] + H+ [cytosol] + Pi [cytosol] + 1-Palmitoylglycerophosphocholine [extracellular]. Transport of 1-Palmitoylglycerophosphocholine (EC 7.6.2.2, 7.6.2.1), encoded by ABCB4 or ATP8B1 or ATP8B2 or ABCA1 or ATP10A. PMID 9070263, 11355874, 25947375.
- 1-Palmitoylglycerophosphocholine [extracellular] → 1-Palmitoylglycerophosphocholine [cytosol]. Transport of 1-Palmitoylglycerophosphocholine, Vescicular (EC 7.6.2.2, 7.6.2.1), no gene assigned. PMID 10856719.
- ATP [cytosol] + H2O [cytosol] + 1-Stearoylglycerophosphoethanolamine [cytosol] → ADP [cytosol] + H+ [cytosol] + Pi [cytosol] + 1-Stearoylglycerophosphoethanolamine [extracellular]. Transport of 1-Stearoylglycerophosphoethanolamine (EC 7.6.2.1), encoded by ATP11A or ATP11C. PMID 25947375.
- 1-Stearoylglycerophosphoethanolamine [extracellular] → 1-Stearoylglycerophosphoethanolamine [cytosol]. Transport of 1-Stearoylglycerophosphoethanolamine, Vescicular (EC 7.6.2.1), no gene assigned. PMID 10856719.
- methylamine [cytosol] ⇌ methylamine [extracellular]. Facilitated Diffusion via Aquaporin into Extracellular Space (EC 7.6.2.2), encoded by AQP8. PMID 15948717.
- H+ [cytosol] + methylamine [extracellular] ⇌ H+ [extracellular] + methylamine [cytosol]. Rh (methylamine), encoded by RHBG or RHCG.
- hexadecenoylcarnitine(9) [extracellular] + Na+ [extracellular] → hexadecenoylcarnitine(9) [cytosol] + Na+ [cytosol]. Uptake via Octn2 Transporter into Extracellular Space, encoded by SLC1A5 or SLC22A5. PMID 9685390, 11306651.
- hexadecenoylcarnitine(9) [cytosol] ⇌ hexadecenoylcarnitine(9) [extracellular]. Passive Diffusion into Extracellular Space, no gene assigned. PMID 26037250.
- calcitriol [extracellular] → calcitriol [cytosol]. Transport As Vitamin D, encoded by SCARB1 or CD36.
- calcitriol [cytosol] → calcitriol [extracellular]. Assumed Passive Diffusion into Extracellular Space, no gene assigned.